Glycerophospholipid metabolism in Achromobacter xylosoxidans (part 2 of 2)
Subsystem of Achromobacter xylosoxidans NJ810_G1325 (cristalzucsd/Achromobacter_xylosoxidans), a genome-scale metabolic model of Achromobacter xylosoxidans. It holds 159 reactions and 32 genes.
The model file names no subsystems; reactions are grouped by the subsystem or pathway that their identifiers have in BiGG, VMH, KEGG or MetaCyc, so a group may be only a fragment of its pathway.

- H2O + Glycerophosphoglycerol -> H+ + Glycerol + Glycerol 3-phosphate in the periplasm. Glycerophosphodiester phosphodiesterase (Glycerophosphoglycerol) (EC 3.1.4.46), encoded by fig|85698.283.peg.2188.
- H2O + Phosphatidylglycerophosphate (dihexadecanoyl, n-C16:0) -> Phosphatidylglycerol (dihexadecanoyl, n-C16:0) + Phosphate in the periplasm. Phosphatidylglycerol phosphate phosphatase (periplasm, n-C16:0) (EC 3.1.3.27), encoded by fig|85698.283.peg.882.
- H2O + Phosphatidylglycerophosphate (dioctadecanoyl, n-C18:0) -> Phosphatidylglycerol (dioctadecanoyl, n-C18:0) + Phosphate in the periplasm. Phosphatidylglycerol phosphate phosphatase (periplasm, n-C18:0) (EC 3.1.3.27), encoded by fig|85698.283.peg.882.
- 2-tetradec-7-enoyl-sn-glycerol 3-phosphate + H2O -> 2 H+ + Glycerol 3-phosphate + Tetradecenoate (n-C14:1) in the cytoplasm. Lysophospholipase L2 (2-acylglycerophosphotidate, n-C14:1) (EC 3.1.1.5), encoded by fig|85698.283.peg.5611.
- ATP + Tetradecenoate (n-C14:1) + 2-Acyl-sn-glycero-3-phosphoethanolamine (n-C14:1) -> Phosphatidylethanolamine (ditetradec-7-enoyl, n-C14:1) + Diphosphate + AMP in the cytoplasm. 2-acyl-glycerophospho-ethanolamine acyltransferase (n-C14:1), encoded by fig|85698.283.peg.5482.
- ATP + 2-Acyl-sn-glycero-3-phosphoglycerol (n-C14:1) + Tetradecenoate (n-C14:1) -> Diphosphate + Phosphatidylglycerol (ditetradec-7-enoyl, n-C14:1) + AMP in the cytoplasm. 2-acyl-glycerophospho-glycerol acyltransferase (n-C14:1), encoded by fig|85698.283.peg.5210 or fig|85698.283.peg.3841 or fig|85698.283.peg.4100 or fig|85698.283.peg.2879 or fig|85698.283.peg.1337 or fig|85698.283.peg.5482.
- Glycerophosphoserine + H2O -> H+ + Glycerol 3-phosphate + L-Serine in the cytoplasm. Glycerophosphodiester phosphodiesterase (Glycerophosphoserine) (EC 3.1.4.46), encoded by fig|85698.283.peg.2188.
- H+ + NADH + Acetol cytosol -> NAD+ + (R)-Propane-1,2-diol in the cytoplasm. Aldose reductase (acetol), encoded by fig|85698.283.peg.3752.
- ATP + 1,2-Diacyl-sn-glycerol (didodecanoyl, n-C12:0) -> H+ + ADP + 1,2-didodecanoyl-sn-glycerol 3-phosphate in the cytoplasm. Diacylglycerol kinase (n-C12:0), encoded by fig|85698.283.peg.4676.
- H+ + Phosphatidylserine (ditetradecanoyl, n-C14:0) -> Phosphatidylethanolamine (ditetradecanoyl, n-C14:0) + CO2 in the cytoplasm. Phosphatidylserine decarboxylase (n-C14:0), encoded by fig|85698.283.peg.2321.
- H2O + 1-tetradec-7-enoyl-sn-glycerol 3-phosphate -> H+ + Tetradecenoate (n-C14:1) + Glycerol 3-phosphate in the periplasm. Lysophospholipase L1 (2-acylglycerophosphotidate, n-C14:1) (periplasm) (EC 3.1.1.5), encoded by fig|85698.283.peg.5611.
- 1-octadecanoyl-sn-glycerol 3-phosphate + H2O -> H+ + Octadecanoate (n-C18:0) + Glycerol 3-phosphate in the periplasm. Lysophospholipase L1 (2-acylglycerophosphotidate, n-C18:0) (periplasm) (EC 3.1.1.5), encoded by fig|85698.283.peg.5611.
- H2O + Phosphatidylglycerophosphate (didodecanoyl, n-C12:0) -> Phosphatidylglycerol (didodecanoyl, n-C12:0) + Phosphate in the periplasm. Phosphatidylglycerol phosphate phosphatase (periplasm, n-C14:0) (EC 3.1.3.27), encoded by fig|85698.283.peg.882.
- H2O + Phosphatidylglycerophosphate (dioctadec-11-enoyl, n-C18:1) -> Phosphatidylglycerol (dioctadec-11-enoyl, n-C18:1) + Phosphate in the periplasm. Phosphatidylglycerol phosphate phosphatase (periplasm, n-C18:1) (EC 3.1.3.27), encoded by fig|85698.283.peg.882.
- 2-Acyl-sn-glycero-3-phosphoethanolamine (n-C16:0) + H2O -> H+ + Sn-Glycero-3-phosphoethanolamine + Hexadecanoate (n-C16:0) in the cytoplasm. Lysophospholipase L2 (2-acylglycerophosphoethanolamine, n-C16:0) (EC 3.1.1.5), encoded by fig|85698.283.peg.5611.
- ATP + 2-Acyl-sn-glycero-3-phosphoethanolamine (n-C16:0) + Hexadecanoate (n-C16:0) -> Diphosphate + Phosphatidylethanolamine (dihexadecanoyl, n-C16:0) + AMP in the cytoplasm. 2-acyl-glycerophospho-ethanolamine acyltransferase (n-C16:0) (EC 2.3.1.40), encoded by fig|85698.283.peg.5210 or fig|85698.283.peg.3841 or fig|85698.283.peg.4100 or fig|85698.283.peg.2879 or fig|85698.283.peg.1337 or fig|85698.283.peg.5482.
- ATP + 2-Acyl-sn-glycero-3-phosphoglycerol (n-C16:0) + Hexadecanoate (n-C16:0) -> Diphosphate + Phosphatidylglycerol (dihexadecanoyl, n-C16:0) + AMP in the cytoplasm. 2-acyl-glycerophospho-glycerol acyltransferase (n-C16:0), encoded by fig|85698.283.peg.5482.
- ATP + 1,2-Diacyl-sn-glycerol (ditetradecanoyl, n-C14:0) -> H+ + ADP + 1,2-ditetradecanoyl-sn-glycerol 3-phosphate in the cytoplasm. Diacylglycerol kinase (n-C14:0), encoded by fig|85698.283.peg.886.
- ATP + 1,2-Diacyl-sn-glycerol (dihexadecanoyl, n-C16:0) -> 1,2-dihexadecanoyl-sn-glycerol 3-phosphate + H+ + ADP in the cytoplasm. Diacylglycerol kinase (n-C16:0) (EC 2.7.1.107), encoded by fig|85698.283.peg.886.
- ATP + 1,2-Diacyl-sn-glycerol (ditetradec-7-enoyl, n-C14:1) -> H+ + 1,2-ditetradec-7-enoyl-sn-glycerol 3-phosphate + ADP in the cytoplasm. Diacylglycerol kinase (n-C14:1), encoded by fig|85698.283.peg.886.
- ATP + 1,2-Diacyl-sn-glycerol (dihexadec-9-enoyl, n-C16:1) -> H+ + ADP + 1,2-dihexadec-9-enoyl-sn-glycerol 3-phosphate in the cytoplasm. Diacylglycerol kinase (n-C16:1), encoded by fig|85698.283.peg.886.
- H2O + Phosphatidylglycerophosphate (dihexadec-9-enoyl, n-C16:1) -> Phosphatidylglycerol (dihexadec-9-enoyl, n-C16:1) + Phosphate in the periplasm. Phosphatidylglycerol phosphate phosphatase (periplasm, n-C16:1) (EC 3.1.3.27), encoded by fig|85698.283.peg.882.
- ATP + 1,2-Diacyl-sn-glycerol (dioctadecanoyl, n-C18:0) -> H+ + ADP + 1,2-dioctadecanoyl-sn-glycerol 3-phosphate in the cytoplasm. Diacylglycerol kinase (n-C18:0), encoded by fig|85698.283.peg.886.
- ATP + 1,2-Diacyl-sn-glycerol (dioctadec-11-enoyl, n-C18:1) -> H+ + 1,2-dioctadec-11-enoyl-sn-glycerol 3-phosphate + ADP in the cytoplasm. Diacylglycerol kinase (n-C18:1), encoded by fig|85698.283.peg.886.
- 1-dodecanoyl-sn-glycerol 3-phosphate + H2O -> H+ + Dodecanoate (n-C12:0) + Glycerol 3-phosphate in the periplasm. Lysophospholipase L1 (2-acylglycerophosphotidate, n-C12:0) (periplasm) (EC 3.1.1.5), encoded by fig|85698.283.peg.5611.
- H2O + 1-tetradecanoyl-sn-glycerol 3-phosphate -> H+ + Tetradecanoate (n-C14:0) + Glycerol 3-phosphate in the periplasm. Lysophospholipase L1 (2-acylglycerophosphotidate, n-C14:0) (periplasm) (EC 3.1.1.5), encoded by fig|85698.283.peg.5611.
- 2-dodecanoyl-sn-glycerol 3-phosphate + H2O -> 2 H+ + Glycerol 3-phosphate + Dodecanoate (n-C12:0) in the cytoplasm. Lysophospholipase L2 (2-acylglycerophosphotidate, n-C12:0) (EC 3.1.1.5), encoded by fig|85698.283.peg.5611.
- 2-Acyl-sn-glycero-3-phosphoethanolamine (n-C12:0) + ATP + Dodecanoate (n-C12:0) -> Phosphatidylethanolamine (didodecanoyl, n-C12:0) + Diphosphate + AMP in the cytoplasm. 2-acyl-glycerophospho-ethanolamine acyltransferase (n-C12:0), encoded by fig|85698.283.peg.5210 or fig|85698.283.peg.3841 or fig|85698.283.peg.4100 or fig|85698.283.peg.2879 or fig|85698.283.peg.1337 or fig|85698.283.peg.5482.
- 2-Acyl-sn-glycero-3-phosphoglycerol (n-C12:0) + ATP + Dodecanoate (n-C12:0) -> Phosphatidylglycerol (didodecanoyl, n-C12:0) + Diphosphate + AMP in the cytoplasm. 2-acyl-glycerophospho-glycerol acyltransferase (n-C12:0), encoded by fig|85698.283.peg.5210 or fig|85698.283.peg.3841 or fig|85698.283.peg.4100 or fig|85698.283.peg.2879 or fig|85698.283.peg.1337 or fig|85698.283.peg.5482.
- H2O + 1-hexadec-9-enoyl-sn-glycerol 3-phosphate -> H+ + Glycerol 3-phosphate + Hexadecenoate (n-C16:1) in the periplasm. Lysophospholipase L1 (2-acylglycerophosphotidate, n-C16:1) (periplasm), encoded by fig|85698.283.peg.5611.
- H2O + 1-hexadecanoyl-sn-glycerol 3-phosphate -> Hexadecanoate (n-C16:0) + H+ + Glycerol 3-phosphate in the periplasm. Lysophospholipase L1 (2-acylglycerophosphotidate, n-C16:0) (periplasm) (EC 3.1.1.5), encoded by fig|85698.283.peg.5611.
- 2-tetradecanoyl-sn-glycerol 3-phosphate + H2O -> 2 H+ + Glycerol 3-phosphate + Tetradecanoate (n-C14:0) in the cytoplasm. Lysophospholipase L2 (2-acylglycerophosphotidate, n-C14:0) (EC 3.1.1.5), encoded by fig|85698.283.peg.5611.
- 2-Acyl-sn-glycero-3-phosphoethanolamine (n-C14:0) + ATP + Tetradecanoate (n-C14:0) -> Diphosphate + Phosphatidylethanolamine (ditetradecanoyl, n-C14:0) + AMP in the cytoplasm. 2-acyl-glycerophospho-ethanolamine acyltransferase (n-C14:0), encoded by fig|85698.283.peg.5210 or fig|85698.283.peg.3841 or fig|85698.283.peg.4100 or fig|85698.283.peg.2879 or fig|85698.283.peg.1337 or fig|85698.283.peg.5482.
- ATP + Tetradecanoate (n-C14:0) + 2-Acyl-sn-glycero-3-phosphoglycerol (n-C14:0) -> Diphosphate + AMP + Phosphatidylglycerol (ditetradecanoyl, n-C14:0) in the cytoplasm. 2-acyl-glycerophospho-glycerol acyltransferase (n-C14:0), encoded by fig|85698.283.peg.5210 or fig|85698.283.peg.3841 or fig|85698.283.peg.4100 or fig|85698.283.peg.2879 or fig|85698.283.peg.1337 or fig|85698.283.peg.5482.
- 2-hexadecanoyl-sn-glycerol 3-phosphate + H2O -> 2 H+ + Glycerol 3-phosphate + Hexadecanoate (n-C16:0) in the cytoplasm. Lysophospholipase L2 (2-acylglycerophosphotidate, n-C16:0) (EC 3.1.1.5), encoded by fig|85698.283.peg.5611.
- H2O + 2-hexadec-9-enoyl-sn-glycerol 3-phosphate -> 2 H+ + Hexadecenoate (n-C16:1) + Glycerol 3-phosphate in the cytoplasm. Lysophospholipase L2 (2-acylglycerophosphotidate, n-C16:1), encoded by fig|85698.283.peg.5611.
- Hexadecenoate (n-C16:1) + ATP + 2-Acyl-sn-glycero-3-phosphoethanolamine (n-C16:1) -> Diphosphate + Phosphatidylethanolamine (dihexadec-9enoyl, n-C16:1) + AMP in the cytoplasm. 2-acyl-glycerophospho-ethanolamine acyltransferase (n-C16:1), encoded by fig|85698.283.peg.5482.
- Hexadecenoate (n-C16:1) + ATP + 2-Acyl-sn-glycero-3-phosphoglycerol (n-C16:1) -> Phosphatidylglycerol (dihexadec-9-enoyl, n-C16:1) + Diphosphate + AMP in the cytoplasm. 2-acyl-glycerophospho-glycerol acyltransferase (n-C16:1), encoded by fig|85698.283.peg.5210 or fig|85698.283.peg.3841 or fig|85698.283.peg.4100 or fig|85698.283.peg.2879 or fig|85698.283.peg.1337 or fig|85698.283.peg.5482.
- 2-octadecanoyl-sn-glycerol 3-phosphate + H2O -> 2 H+ + Glycerol 3-phosphate + Octadecanoate (n-C18:0) in the cytoplasm. Lysophospholipase L2 (2-acylglycerophosphotidate, n-C18:0) (EC 3.1.1.5), encoded by fig|85698.283.peg.5611.
- H+ + Phosphate + Myristoyl-ACP (n-C14:0ACP) -> Tetradecanoyl-phosphate (n-C14:0) + Acyl carrier protein in the cytoplasm. Acyl-(acyl carrier protein):phosphate acyltransferase (C14:0), encoded by fig|85698.283.peg.4584 and fig|85698.283.peg.4588.
- Tetradecanoyl-phosphate (n-C14:0) + H2O -> 2 H+ + Phosphate + Tetradecanoate (n-C14:0) in the cytoplasm. Acylphosphatase (C14:0), encoded by fig|85698.283.peg.6028.
- H+ + Cis-tetradec-7-enoyl-[acyl-carrier protein] (n-C14:1) + Phosphate -> Tetradecanoyl-phosphate (n-C14:1) + Acyl carrier protein in the cytoplasm. Acyl-(acyl carrier protein):phosphate acyltransferase (C14:1), encoded by fig|85698.283.peg.4584 and fig|85698.283.peg.4588.
- Tetradecanoyl-phosphate (n-C14:1) + H2O -> 2 H+ + Phosphate + Tetradecenoate (n-C14:1) in the cytoplasm. Acylphosphatase (C14:1), encoded by fig|85698.283.peg.6028.
- H+ + Cis-hexadec-9-enoyl-[acyl-carrier protein] (n-C16:1) + Phosphate -> Hexadecanoyl-phosphate (n-C16:1) + Acyl carrier protein in the cytoplasm. Acyl-(acyl carrier protein):phosphate acyltransferase (C16:1), encoded by fig|85698.283.peg.4588.
- Hexadecanoyl-phosphate (n-C16:1) + H2O -> 2 H+ + Hexadecenoate (n-C16:1) + Phosphate in the cytoplasm. Acylphosphatase (C16:1), encoded by fig|85698.283.peg.6028.
- H+ + Phosphate + Octadecanoyl-ACP (n-C18:0ACP) -> Octadecanoyl-phosphate (n-C18:0) + Acyl carrier protein in the cytoplasm. Acyl-(acyl carrier protein):phosphate acyltransferase (C18:0), encoded by fig|85698.283.peg.4588.
- H2O + Octadecanoyl-phosphate (n-C18:0) -> 2 H+ + Octadecanoate (n-C18:0) + Phosphate in the cytoplasm. Acylphosphatase (C18:0), encoded by fig|85698.283.peg.6028.
- H+ + Phosphate + Dodecanoyl-ACP (n-C12:0ACP) -> Dodecanoly-phosphate (n-C12:0) + Acyl carrier protein in the cytoplasm. Acyl-(acyl carrier protein):phosphate acyltransferase (C12:0), encoded by fig|85698.283.peg.4588 and fig|85698.283.peg.4584.
- Dodecanoly-phosphate (n-C12:0) + H2O -> 2 H+ + Phosphate + Dodecanoate (n-C12:0) in the cytoplasm. Acylphosphatase (C12:0), encoded by fig|85698.283.peg.6028.
- H+ + Phosphate + Palmitoyl-ACP (n-C16:0ACP) -> Hexadecanoyl-phosphate (n-C16:0) + Acyl carrier protein in the cytoplasm. Acyl-(acyl carrier protein):phosphate acyltransferase (C16:0), encoded by fig|85698.283.peg.4584 and fig|85698.283.peg.4588.
- Hexadecanoyl-phosphate (n-C16:0) + H2O -> 2 H+ + Phosphate + Hexadecanoate (n-C16:0) in the cytoplasm. Acylphosphatase (C16:0), encoded by fig|85698.283.peg.6028.
- H+ + Phosphate + Cis-octadec-11-enoyl-[acyl-carrier protein] (n-C18:1) -> Octadecanoyl-phosphate (n-C18:1) + Acyl carrier protein in the cytoplasm. Acyl-(acyl carrier protein):phosphate acyltransferase (C18:1), encoded by fig|85698.283.peg.4584 and fig|85698.283.peg.4588.
- H2O + Octadecanoyl-phosphate (n-C18:1) -> 2 H+ + Octadecenoate (n-C18:1) + Phosphate in the cytoplasm. Acylphosphatase (C18:1), encoded by fig|85698.283.peg.6028.
- Octadecenoate (n-C18:1) + ATP + 2-Acyl-sn-glycero-3-phosphoglycerol (n-C18:1) -> Diphosphate + Phosphatidylglycerol (dioctadec-11-enoyl, n-C18:1) + AMP in the cytoplasm. 2-acyl-glycerophospho-glycerol acyltransferase (n-C18:1), encoded by fig|85698.283.peg.5482.
- Octadecenoate (n-C18:1) + ATP + 2-Acyl-sn-glycero-3-phosphoethanolamine (n-C18:1) -> Phosphatidylethanolamine (dioctadec-11-enoyl, n-C18:1) + Diphosphate + AMP in the cytoplasm. 2-acyl-glycerophospho-ethanolamine acyltransferase (n-C18:1), encoded by fig|85698.283.peg.5210 or fig|85698.283.peg.3841 or fig|85698.283.peg.4100 or fig|85698.283.peg.2879 or fig|85698.283.peg.1337 or fig|85698.283.peg.5482.
- H2O + 1,2-dioctadecanoyl-sn-glycerol 3-phosphate -> Octadecanoate (n-C18:0) + 2-octadecanoyl-sn-glycerol 3-phosphate in the periplasm. Phospholipase A1 (phosphatidate, n-C18:0) (periplasm) (EC 3.1.1.32), encoded by fig|85698.283.peg.4046.
- H2O + 1,2-dihexadecanoyl-sn-glycerol 3-phosphate -> Hexadecanoate (n-C16:0) + 2-hexadecanoyl-sn-glycerol 3-phosphate in the periplasm. Phospholipase A1 (phosphatidate, n-C16:0) (periplasm) (EC 3.1.1.32), encoded by fig|85698.283.peg.4046.
- H2O + 1,2-ditetradec-7-enoyl-sn-glycerol 3-phosphate -> 2-tetradec-7-enoyl-sn-glycerol 3-phosphate + Tetradecenoate (n-C14:1) in the periplasm. Phospholipase A1 (phosphatidate, n-C14:1) (periplasm) (EC 3.1.1.32), encoded by fig|85698.283.peg.4046.
- H2O + 1,2-ditetradecanoyl-sn-glycerol 3-phosphate -> 2-tetradecanoyl-sn-glycerol 3-phosphate + Tetradecanoate (n-C14:0) in the periplasm. Phospholipase A1 (phosphatidate, n-C14:0) (periplasm) (EC 3.1.1.32), encoded by fig|85698.283.peg.4046.
- H2O + 1,2-didodecanoyl-sn-glycerol 3-phosphate -> Dodecanoate (n-C12:0) + 2-dodecanoyl-sn-glycerol 3-phosphate in the periplasm. Phospholipase A1 (phosphatidate, n-C12:0) (periplasm) (EC 3.1.1.32), encoded by fig|85698.283.peg.4046.
- H2O + 1-octadec-11-enoyl-sn-glycerol 3-phosphate -> Octadecenoate (n-C18:1) + H+ + Glycerol 3-phosphate in the periplasm. Lysophospholipase L1 (2-acylglycerophosphotidate, n-C18:1) (periplasm), encoded by fig|85698.283.peg.2191.
- H2O + Phosphatidylethanolamine (didodecanoyl, n-C12:0) -> H+ + 1-Acyl-sn-glycero-3-phosphoethanolamine (n-C12:0) + Dodecanoate (n-C12:0) in the periplasm. Phospholipase A2 (phosphatidylethanolamine, n-C12:0) (periplasm), encoded by fig|85698.283.peg.4046.
- H2O + 1-Acyl-sn-glycero-3-phosphoethanolamine (n-C12:0) -> H+ + Sn-Glycero-3-phosphoethanolamine + Dodecanoate (n-C12:0) in the periplasm. Lysophospholipase L1 (2-acylglycerophosphoethanolamine, n-C12:0) (periplasm), encoded by fig|85698.283.peg.2191.
- H2O + Sn-Glycero-3-phosphoethanolamine -> H+ + Glycerol 3-phosphate + Ethanolamine in the periplasm. Glycerophosphodiester phosphodiesterase (Glycerophosphoethanolamine) (EC 3.1.4.46, 3.1.4.2), encoded by fig|85698.283.peg.2188.
- H2O + 1-Acyl-sn-glycero-3-phosphoglycerol (n-C14:0) -> H+ + Tetradecanoate (n-C14:0) + Glycerophosphoglycerol in the periplasm. Lysophospholipase L1 (2-acylglycerophosphoglycerol, n-C14:0) (periplasm), encoded by fig|85698.283.peg.2191.
- H2O + 1-Acyl-sn-glycero-3-phosphoethanolamine (n-C16:1) -> H+ + Sn-Glycero-3-phosphoethanolamine + Hexadecenoate (n-C16:1) in the periplasm. Lysophospholipase L1 (2-acylglycerophosphoethanolamine, n-C16:1) (periplasm), encoded by fig|85698.283.peg.2191.
- H2O + 1-Acyl-sn-glycero-3-phosphoethanolamine (n-C14:0) -> H+ + Sn-Glycero-3-phosphoethanolamine + Tetradecanoate (n-C14:0) in the periplasm. Lysophospholipase L1 (2-acylglycerophosphoethanolamine, n-C14:0) (periplasm), encoded by fig|85698.283.peg.2191.
- H2O + 1-Acyl-sn-glycero-3-phosphoglycerol (n-C12:0) -> H+ + Glycerophosphoglycerol + Dodecanoate (n-C12:0) in the periplasm. Lysophospholipase L1 (2-acylglycerophosphoglycerol, n-C12:0) (periplasm), encoded by fig|85698.283.peg.2191.
- H2O + 1-Acyl-sn-glycero-3-phosphoglycerol (n-C16:1) -> H+ + Glycerophosphoglycerol + Hexadecenoate (n-C16:1) in the periplasm. Lysophospholipase L1 (2-acylglycerophosphoglycerol, n-C16:1) (periplasm), encoded by fig|85698.283.peg.2191.
- H2O + 1-Acyl-sn-glycero-3-phosphoglycerol (n-C16:0) -> Hexadecanoate (n-C16:0) + H+ + Glycerophosphoglycerol in the periplasm. Lysophospholipase L1 (2-acylglycerophosphoglycerol, n-C16:0) (periplasm), encoded by fig|85698.283.peg.2191.
- H2O + 1-Acyl-sn-glycero-3-phosphoethanolamine (n-C18:1) -> Octadecenoate (n-C18:1) + H+ + Sn-Glycero-3-phosphoethanolamine in the periplasm. Lysophospholipase L1 (2-acylglycerophosphoethanolamine, n-C18:1) (periplasm), encoded by fig|85698.283.peg.2191.
- H2O + 1-Acyl-sn-glycero-3-phosphoethanolamine (n-C18:0) -> H+ + Sn-Glycero-3-phosphoethanolamine + Octadecanoate (n-C18:0) in the periplasm. Lysophospholipase L1 (2-acylglycerophosphoethanolamine, n-C18:0) (periplasm), encoded by fig|85698.283.peg.2191.
- H2O + 1-Acyl-sn-glycero-3-phosphoethanolamine (n-C16:0) -> Hexadecanoate (n-C16:0) + H+ + Sn-Glycero-3-phosphoethanolamine in the periplasm. Lysophospholipase L1 (2-acylglycerophosphoethanolamine, n-C16:0) (periplasm), encoded by fig|85698.283.peg.2191.
- H2O + 1-Acyl-sn-glycero-3-phosphoethanolamine (n-C14:1) -> H+ + Sn-Glycero-3-phosphoethanolamine + Tetradecenoate (n-C14:1) in the periplasm. Lysophospholipase L1 (2-acylglycerophosphoethanolamine, n-C14:1) (periplasm), encoded by fig|85698.283.peg.2191.
- H2O + 1-Acyl-sn-glycero-3-phosphoglycerol (n-C18:1) -> Octadecenoate (n-C18:1) + H+ + Glycerophosphoglycerol in the periplasm. Lysophospholipase L1 (2-acylglycerophosphoglycerol, n-C18:1) (periplasm), encoded by fig|85698.283.peg.2191.
- H2O + 1-Acyl-sn-glycero-3-phosphoglycerol (n-C18:0) -> H+ + Octadecanoate (n-C18:0) + Glycerophosphoglycerol in the periplasm. Lysophospholipase L1 (2-acylglycerophosphoglycerol, n-C18:0) (periplasm), encoded by fig|85698.283.peg.2191.
- H2O + Phosphatidylethanolamine (dioctadecanoyl, n-C18:0) -> H+ + Octadecanoate (n-C18:0) + 2-Acyl-sn-glycero-3-phosphoethanolamine (n-C18:0) in the periplasm. Phospholipase A1 (phosphatidylethanolamine, n-C18:0) (periplasm) (EC 3.1.1.32), encoded by fig|85698.283.peg.4046.
- H2O + Phosphatidylethanolamine (dihexadecanoyl, n-C16:0) -> Hexadecanoate (n-C16:0) + H+ + 2-Acyl-sn-glycero-3-phosphoethanolamine (n-C16:0) in the periplasm. Phospholipase A1 (phosphatidylethanolamine, n-C16:0) (periplasm) (EC 3.1.1.32), encoded by fig|85698.283.peg.4046.
- Phosphatidylethanolamine (ditetradecanoyl, n-C14:0) + H2O -> 2-Acyl-sn-glycero-3-phosphoethanolamine (n-C14:0) + H+ + Tetradecanoate (n-C14:0) in the periplasm. Phospholipase A1 (phosphatidylethanolamine, n-C14:0) (periplasm), encoded by fig|85698.283.peg.4046.